SRR9275445.asm1 (Gibbons-Lab/2021_microbiome_course_data): Vitamins and Cofactor Biosynthesis
Organism: an organism or community that the file does not name
4 reactions and 1 gene.
The model file names no subsystems; reactions are grouped by the subsystem or pathway that their identifiers have in BiGG, VMH, KEGG or MetaCyc, so a group may be only a fragment of its pathway.

1. Hydroxymethylpyrimidine kinase (CTP) (HMPK2)
   4-Amino-5-hydroxymethyl-2-methylpyrimidine + CTP -> 4-Amino-2-methyl-5-phosphomethylpyrimidine + CDP + H+  (cytosol)
   Genes: k141_16_78

2. Hydroxymethylpyrimidine kinase (UTP) (HMPK3)
   4-Amino-5-hydroxymethyl-2-methylpyrimidine + UTP -> 4-Amino-2-methyl-5-phosphomethylpyrimidine + H+ + UDP  (cytosol)
   Genes: k141_16_78

3. Hydroxymethylpyrimidine kinase (GTP) (HMPK4)
   4-Amino-5-hydroxymethyl-2-methylpyrimidine + GTP -> 4-Amino-2-methyl-5-phosphomethylpyrimidine + GDP + H+  (cytosol)
   Genes: k141_16_78

4. Phosphopantothenate-cysteine ligase (PPNCL), EC 6.3.2.5
   D-4'-Phosphopantothenate + CTP + L-Cysteine -> N-((R)-4-Phosphopantothenoyl)-L-cysteine + CDP + H+ + Phosphate  (cytosol)